AGORA2 Staphylococcus aureus M1010: Nucleotide interconversion
Organism: Staphylococcus aureus M1010
67 reactions and 30 genes.

1. 2,3-Cyclic UMP 3-nucleotidohydrolase (23PDE2), EC 3.1.4.16
   2,3-cyclic UMP(1-) + H2O -> 3-UMP(2-) + H+  (cytosol)
   Genes: U53_RS06380 or U53_RS15690

2. 2,3-Cyclic CMP 3-nucleotidohydrolase (23PDE4), EC 3.1.4.16
   2,3-Cyclic CMP + H2O -> 3-cmp + H+  (cytosol)
   Genes: U53_RS06380 or U53_RS15690

3. 2,3-Cyclic AMP 3-nucleotidohydrolase (23PDE7), EC 3.1.4.16
   2,3-Cyclic AMP + H2O -> 3-AMP(2-) + H+  (cytosol)
   Genes: U53_RS15690 or U53_RS06380

4. 2,3-Cyclic GMP 3-nucleotidohydrolase (23PDE9), EC 3.1.4.16
   2,3-Cyclic GMP + H2O -> 3-GMP + H+  (cytosol)
   Genes: U53_RS06380 or U53_RS15690

5. Adenylate Kinase (ADK1), EC 2.7.4.3
   AMP + ATP <-> 2 ADP  (cytosol)
   Genes: 1158708.3.1703_17.peg

6. adenylate kinase (Inorganic triphosphate) (ADK2), EC 2.7.4.3
   AMP + triphosphate(5-) <-> ADP + Diphosphate  (cytosol)
   Genes: U53_RS12645

7. Adentylate Kinase (GTP) (ADK3), EC 2.7.4.10, 2.7.4.4
   AMP + GTP <-> ADP + GDP  (cytosol)
   Genes: 1158708.3.1703_17.peg

8. Adenylate Cyclase (ADNCYC), EC 4.6.1.1
   ATP -> 3,5-cyclic AMP(1-) + Diphosphate  (cytosol)
   Genes: U53_RS06280 or U53_RS06280

9. ADPribose Diphosphatase (ADPRDP), EC 3.6.1.13
   ADPribose + H2O -> AMP + 2 H+ + alpha-D-Ribose 5-phosphate  (cytosol)
   Genes: U53_RS09000

10. 3, 5-Bisphosphate Nucleotidase (BPNT), EC 3.1.3.7, 3.1.3.97
   H2O + adenosine 3,5-bismonophosphate(4-) -> AMP + phosphate  (cytosol)

11. ATPcytidine 5-Phosphotransferase (CYTDK1), EC 2.7.1.213, 2.7.1.48
   ATP + Cytidine -> ADP + CMP + H+  (cytosol)
   Genes: U53_RS09550

12. cytidine kinase (GTP) (CYTDK2), EC 2.7.1.213, 2.7.1.48
   Cytidine + GTP -> CMP + GDP + H+  (cytosol)
   Genes: U53_RS09550

13. Cytidylate Kinase (CMP) (CYTK1), EC 2.7.4.14, 2.7.4.25
   ATP + CMP <-> ADP + CDP  (cytosol)
   Genes: U53_RS08890

14. adenylate kinase (CTP) (ADK5)
   AMP + CTP <-> ADP + CDP  (cytosol)
   Genes: 1158708.3.1703_17.peg

15. Nucleoside-Diphosphate Kinase (ATP:CDP) (NDPK3), EC 2.7.4.6
   ATP + CDP <-> ADP + CTP  (cytosol)
   Genes: U53_RS08850

16. ribonucleoside-triphosphate reductase (CTP) (RNTR3), EC 1.17.4.2
   CTP + Reduced thioredoxin -> dCTP + H2O + Oxidized thioredoxin  (cytosol)
   Genes: U53_RS14545

17. adenylate kinase (dCTP) (ADK8)
   AMP + dCTP <-> ADP + dCDP  (cytosol)
   Genes: 1158708.3.1703_17.peg

18. Cytidylate Kinase (dCMP) (CYTK2), EC 2.7.4.13, 2.7.4.14, 2.7.4.25
   ATP + dCMP <-> ADP + dCDP  (cytosol)
   Genes: U53_RS08890

19. Nucleoside-Diphosphate Kinase (ATP:dCDP) (NDPK7), EC 2.7.4.6
   ATP + dCDP <-> ADP + dCTP  (cytosol)
   Genes: U53_RS08850

20. Ribonucleoside-Diphosphate Reductase (CDP) (RNDR3), EC 1.17.4.1
   CDP + Reduced thioredoxin -> dCDP + H2O + Oxidized thioredoxin  (cytosol)
   Genes: U53_RS05100 and U53_RS05095 and U53_RS05105

21. Deoxyuridine Kinase (ATP:Deoxyuridine) (DURIK1), EC 2.7.1.145, 2.7.1.21
   ATP + Deoxyuridine -> ADP + dUMP + H+  (cytosol)
   Genes: U53_RS12105

22. Thymidylate Synthase (TMDS), EC 2.1.1.45
   dUMP + 5,10-Methylenetetrahydrofolate -> 7,8-Dihydrofolate + dTMP  (cytosol)
   Genes: 1158708.3.926_20.peg

23. DTMP Kinase (DTMPK), EC 2.7.4.12, 2.7.4.13, 2.7.4.9
   ATP + dTMP -> ADP + dTDP  (cytosol)
   Genes: U53_RS17220

24. adenylate kinase (dTTP) (ADK10)
   AMP + dTTP <-> ADP + dTDP  (cytosol)
   Genes: 1158708.3.1703_17.peg

25. Nucleoside-Diphosphate Kinase (ATP:dTDP) (NDPK4), EC 2.7.4.6
   ATP + dTDP <-> ADP + dTTP  (cytosol)
   Genes: U53_RS08850

26. Deoxyuridine Phosphorylase (DURIPP), EC 2.4.2.1, 2.4.2.2, 2.4.2.3, 2.4.2.4
   Deoxyuridine + phosphate <-> 2-Deoxy-D-ribose 1-phosphate + uracil  (cytosol)
   Genes: (U53_RS15645 or U53_RS12200) or U53_RS12190

27. Inosine hydrolase (INSH), EC 3.2.2.8
   H2O + Inosine -> Hypoxanthine + D-ribose  (cytosol)
   Genes: U53_RS16170

28. Nucleoside-Diphosphate Kinase (ATP:GDP) (NDPK1), EC 2.7.4.6
   ATP + GDP <-> ADP + GTP  (cytosol)
   Genes: U53_RS08850

29. Nucleoside-Diphosphate Kinase (ATP:UDP) (NDPK2), EC 2.7.4.6
   ATP + UDP <-> ADP + UTP  (cytosol)
   Genes: 1158708.3.967_16.peg

30. CTP Synthase (NH3) (CTPS1), EC 6.3.4.2
   ATP + Ammonium + UTP -> ADP + CTP + 2 H+ + phosphate  (cytosol)
   Genes: U53_RS12145

31. UTPcytidine 5-phosphotransferase (CYTDK4), EC 2.7.1.48
   Cytidine + UTP -> CMP + H+ + UDP  (cytosol)
   Genes: U53_RS09550

32. ribonucleoside-triphosphate reductase (UTP) (RNTR4), EC 1.17.4.2
   Reduced thioredoxin + UTP -> dUTP + H2O + Oxidized thioredoxin  (cytosol)
   Genes: U53_RS14545

33. adenylate kinase (dUTP) (ADK11)
   AMP + dUTP <-> ADP + dUDP  (cytosol)
   Genes: 1158708.3.1703_17.peg

34. Nucleoside-Diphosphate Kinase (ATP:dUDP) (NDPK6), EC 2.7.4.6
   ATP + dUDP <-> ADP + dUTP  (cytosol)
   Genes: U53_RS08850

35. Uridine triphosphate:AMP phosphotransferase (UTPATPT), EC 2.7.4.10
   AMP + UTP <-> ADP + UDP  (cytosol)
   Genes: 1158708.3.1703_17.peg

36. 5-Nucleotidase (AMP) (NTD7), EC 3.1.3.5
   AMP + H2O -> Adenosine + phosphate  (cytosol)
   Genes: U53_RS15145

37. Purine-Nucleoside Phosphorylase (Adenosine) (PUNP1), EC 2.4.2.1
   Adenosine + phosphate <-> Adenine + alpha-D-Ribose 1-phosphate  (cytosol)
   Genes: U53_RS12200 or U53_RS15645

38. Purine-Nucleoside Phosphorylase (Xanthosine) (PUNP7), EC 2.4.2.-, 2.4.2.1
   phosphate + xanthosine <-> alpha-D-Ribose 1-phosphate + Xanthine  (cytosol)
   Genes: U53_RS15645 or U53_RS12200

39. Ribonucleoside-Diphosphate Reductase (ADP) (RNDR1), EC 1.17.4.1
   ADP + Reduced thioredoxin -> dADP + H2O + Oxidized thioredoxin  (cytosol)
   Genes: U53_RS05100 and U53_RS05105 and U53_RS05095

40. adenylate kinase (dATP) (ADK7)
   AMP + dATP <-> ADP + dADP  (cytosol)
   Genes: 1158708.3.1703_17.peg

41. guanylate kinase (GMPdATP) (GK2), EC 2.7.4.8
   dATP + GMP <-> dADP + GDP  (cytosol)
   Genes: U53_RS07570

42. Nucleoside-Diphosphate Kinase (ATP:dADP) (NDPK8), EC 2.7.4.6
   ATP + dADP <-> ADP + dATP  (cytosol)
   Genes: U53_RS08850

43. ATP:AMP Phosphotransferase Ec:2.7.4.11 (r0345)
   ATP + dAMP(2-) <-> ADP + dADP  (cytosol)
   Genes: U53_RS12645

44. Ribonucleoside-Diphosphate Reductase (GDP) (RNDR2), EC 1.17.4.1
   GDP + Reduced thioredoxin -> dGDP + H2O + Oxidized thioredoxin  (cytosol)
   Genes: U53_RS05100 and U53_RS05105 and U53_RS05095

45. adenylate kinase (dGTP) (ADK9)
   AMP + dGTP <-> ADP + dGDP  (cytosol)
   Genes: 1158708.3.1703_17.peg

46. Deoxyguanylate Kinase (dGMP:ATP) (DGK1), EC 2.7.4.12, 2.7.4.13, 2.7.4.8
   ATP + dGMP <-> ADP + dGDP  (cytosol)
   Genes: U53_RS07570

47. Nucleoside-Diphosphate Kinase (ATP:dGDP) (NDPK5), EC 2.7.4.6
   ATP + dGDP <-> ADP + dGTP  (cytosol)
   Genes: U53_RS08850

48. Ribonucleoside-Diphosphate Reductase (UDP) (RNDR4), EC 1.17.4.1
   Reduced thioredoxin + UDP -> dUDP + H2O + Oxidized thioredoxin  (cytosol)
   Genes: U53_RS05105 and U53_RS05095 and U53_RS05100

49. ribonucleoside-triphosphate reductase (ATP) (RNTR1), EC 1.17.4.2
   ATP + Reduced thioredoxin -> dATP + H2O + Oxidized thioredoxin  (cytosol)
   Genes: U53_RS14545

50. ribonucleoside-triphosphate reductase (GTP) (RNTR2), EC 1.17.4.2
   GTP + Reduced thioredoxin -> dGTP + H2O + Oxidized thioredoxin  (cytosol)
   Genes: U53_RS14545

51. Thymidine Kinase (ATP:Thymidine) (TMDK1), EC 2.7.1.145, 2.7.1.21
   ATP + Thymidine -> ADP + dTMP + H+  (cytosol)
   Genes: U53_RS12105

52. uridylate kinase (UMP) (URIDK1), EC 2.7.4.22
   ATP + UMP -> ADP + UDP  (cytosol)

53. Adenylosuccinate Synthase (ADSS), EC 6.3.4.4
   L-aspartate + GTP + IMP -> N6-(1,2-Dicarboxyethyl)-AMP + GDP + 2 H+ + phosphate  (cytosol)
   Genes: 1158708.3.2199.peg

54. ITPcytidine 5-phosphotransferase (CYTDK3), EC 2.7.4.14
   Cytidine + ITP(3-) -> CMP + H+ + IDP(3-)  (cytosol)
   Genes: U53_RS08890

55. Nucleoside-Diphosphate Kinase (ATP:IDP) (NDPK9), EC 2.7.4.6
   ATP + IDP(3-) <-> ADP + ITP(3-)  (cytosol)
   Genes: U53_RS08850

56. Deoxyadenosine Kinase (DADNK), EC 2.7.1.145, 2.7.1.74, 2.7.1.76
   ATP + 2-deoxyadenosine -> ADP + dAMP(2-) + H+  (cytosol)
   Genes: (U53_RS04245 or U53_RS04240) and (U53_RS04240 or U53_RS04245)

57. 5-Nucleotidase (dAMP) (NTD6), EC 3.1.3.5, 3.1.3.89
   dAMP(2-) + H2O -> 2-deoxyadenosine + phosphate  (cytosol)
   Genes: U53_RS15145

58. Guanylate Kinase (GMP:ATP) (GK1), EC 2.7.4.8
   ATP + GMP <-> ADP + GDP  (cytosol)
   Genes: U53_RS07570

59. GMP Reductase (GMPR), EC 1.7.1.7
   GMP + 2 H+ + NADPH -> IMP + NADP+ + Ammonium  (cytosol)
   Genes: 1158708.3.839.peg

60. IMP Dehydrogenase (IMPD), EC 1.1.1.205
   H2O + IMP + NAD+ -> H+ + NADH + Xanthosine 5-phosphate  (cytosol)
   Genes: 1158708.3.2561_21.peg

61. GMP Synthase (GMPS2), EC 6.3.5.2
   ATP + L-glutamine + H2O + Xanthosine 5-phosphate -> AMP + L-glutamate + GMP + 2 H+ + Diphosphate  (cytosol)
   Genes: 1158708.3.2560_17.peg

62. 5-Nucleotidase (GMP) (NTD9), EC 3.1.3.5
   GMP + H2O -> Guanosine + phosphate  (cytosol)
   Genes: U53_RS15145

63. Guanosine ribohydrolase (GNNUC), EC 3.2.2.1
   Guanosine + H2O -> Guanine + D-ribose  (cytosol)
   Genes: U53_RS16170

64. 5-Nucleotidase (XMP) (NTD10), EC 3.1.3.5
   H2O + Xanthosine 5-phosphate -> phosphate + xanthosine  (cytosol)
   Genes: U53_RS15145

65. Xanthosine hydrolase (XTSNH), EC 3.2.2.8
   H2O + xanthosine -> D-ribose + Xanthine  (cytosol)
   Genes: U53_RS16170

66. 5-Nucleotidase (dGMP) (NTD8), EC 3.1.3.5, 3.1.3.89
   dGMP + H2O -> Deoxyguanosine + phosphate  (cytosol)
   Genes: U53_RS15145

67. ATP:Deoxyguanosine 5-Phosphotransferase (r0456), EC 2.7.1.113
   ATP + Deoxyguanosine -> ADP + dGMP + H+  (cytosol)
   Genes: (U53_RS04245 or U53_RS04240) and (U53_RS04240 or U53_RS04245)